91892.16 (emmamglass/PATHGENN): Carotenoid biosynthesis
Organism: Legionella pneumophila subsp. fraseri
5 reactions and 1 gene.
The model file names no subsystems; reactions are grouped by the subsystem or pathway that their identifiers have in BiGG, VMH, KEGG or MetaCyc, so a group may be only a fragment of its pathway.
Gene identifiers with a prefix, such as vma:VAB18032_21810, appear to be sequence matches in KEGG and can belong to other species.

reaction | equation | compartment | EC | gene rule | PMID
S-Adenosyl-L-Methionine:Demethylspheroidene O-Methyltransferase | 3,4-Dehydrorhodopin + S-Adenosyl-L-methionine <-> Anhydrorhodovibrin + S-Adenosyl-homocysteine + H+ | cytosol | 2.1.1.-, 2.1.1.210 | vma:VAB18032_21810 | -
S-Adenosyl-L-Methionine:Demethylspheroidene O-Methyltransferase | Hydroxyspirilloxanthin + S-Adenosyl-L-methionine <-> Spirilloxanthin + S-Adenosyl-homocysteine + H+ | cytosol | 2.1.1.-, 2.1.1.210 | vma:VAB18032_21810 | -
S-Adenosyl-L-Methionine:Demethylspheroidene O-Methyltransferase | Rhodopin + S-Adenosyl-L-methionine <-> 3,4-Dihydroanhydrorhodovibrin + S-Adenosyl-homocysteine + H+ | cytosol | 2.1.1.210 | vma:VAB18032_21810 | -
S-Adenosyl-L-Methionine:Demethylspheroidene O-Methyltransferase | 3',4'-Dihydrorhodovibrin + S-Adenosyl-L-methionine <-> 3,4,3',4'-Tetrahydrospirilloxanthin + S-Adenosyl-homocysteine + H+ | cytosol | 2.1.1.210 | vma:VAB18032_21810 | -
S-Adenosyl-L-Methionine:Demethylspheroidene O-Methyltransferase | Demethylspheroidene + S-Adenosyl-L-methionine <-> Spheroidene + S-Adenosyl-homocysteine + H+ | cytosol | 2.1.1.210 | vma:VAB18032_21810 | -